2-Oxocarboxylic acid metabolism in an organism or community that the file does not name
Subsystem of model_spneumoniaeR6 (BioSystemsUM/biomeneco), a genome-scale metabolic model of an organism or community that the file does not name. It holds 17 reactions and 12 genes.

- (2R,3S)-3-Isopropylmalate + NAD+ => NADH + (2S)-2-Isopropyl-3-oxosuccinate + H+ in the inlasmic. (2R,3S)-3-Isopropylmalate+NAD+=>(2S)-2-Isopropyl-3-oxosuccinate+NADH+H+ (EC 1.1.1.85), encoded by leuB.
- (2S)-2-Isopropyl-3-oxosuccinate => 4-Methyl-2-oxopentanoate + CO2 in the inlasmic. (2S)-2-Isopropyl-3-oxosuccinate=>4-Methyl-2-oxopentanoate+CO2 (EC 1.1.1.85), encoded by leuB or spr1140.
- 4-Methyl-2-oxopentanoate + L-Glutamate => 2-Oxoglutarate + L-Leucine in the inlasmic. 4-Methyl-2-oxopentanoate+L-Glutamate=>L-Leucine+2-Oxoglutarate (EC 2.6.1.42, 2.6.1.6), encoded by ilvE.
- 2-Oxoglutarate + L-Phenylalanine <=> Phenylpyruvate + L-Glutamate in the inlasmic. L-Phenylalanine+2-Oxoglutarate<=>Phenylpyruvate+L-Glutamate (EC 2.6.1.1, 2.6.1.5, 2.6.1.57, 2.6.1.9), encoded by aspC or spr1404 or aspB.
- (S)-3-Methyl-2-oxopentanoic acid + L-Glutamate => 2-Oxoglutarate + L-Isoleucine in the inlasmic. (S)-3-Methyl-2-oxopentanoicacid+L-Glutamate=>L-Isoleucine+2-Oxoglutarate (EC 2.6.1.42), encoded by ilvE.
- Oxaloacetate + L-Glutamate => 2-Oxoglutarate + L-Aspartate in the inlasmic. Oxaloacetate+L-Glutamate=>L-Aspartate+2-Oxoglutarate (EC 2.6.1.1), encoded by spr1404 or aspC or aspB.
- L-Aspartate + ATP => 4-Phospho-L-aspartate + ADP in the inlasmic. ATP+L-Aspartate=>ADP+4-Phospho-L-aspartate (EC 2.7.2.4), encoded by lysC.
- H+ + 4-Phospho-L-aspartate + NADPH => NADP+ + L-Aspartate 4-semialdehyde + Orthophosphate in the inlasmic. 4-Phospho-L-aspartate+NADPH+H+=>L-Aspartate4-semialdehyde+Orthophosphate+NADP+ (EC 1.2.1.11), encoded by asd.
- 3-Methyl-2-oxobutanoic acid + L-Glutamate => L-Valine + 2-Oxoglutarate in the inlasmic. 3-Methyl-2-oxobutanoicacid+L-Glutamate=>L-Valine+2-Oxoglutarate (EC 2.6.1.42, 2.6.1.6), encoded by ilvE.
- NADP+ + (R)-2,3-Dihydroxy-3-methylpentanoate <=> H+ + NADPH + (R)-3-Hydroxy-3-methyl-2-oxopentanoate in the inlasmic. (R)-2,3-Dihydroxy-3-methylpentanoate+NADP+<=>(R)-3-Hydroxy-3-methyl-2-oxopentanoate+NADPH+H+ (EC 1.1.1.86), encoded by ilvC.
- (S)-2-Aceto-2-hydroxybutanoate <=> (R)-3-Hydroxy-3-methyl-2-oxopentanoate in the inlasmic. (S)-2-Aceto-2-hydroxybutanoate<=>(R)-3-Hydroxy-3-methyl-2-oxopentanoate (EC 1.1.1.86, 5.4.99.3), encoded by ilvC.
- (R)-2,3-Dihydroxy-3-methylpentanoate => H2O + (S)-3-Methyl-2-oxopentanoic acid in the inlasmic. (R)-2,3-Dihydroxy-3-methylpentanoate=>(S)-3-Methyl-2-oxopentanoicacid+H2O (EC 4.2.1.9), encoded by ilvD.
- Pyruvate + 2-Oxobutanoate => (S)-2-Aceto-2-hydroxybutanoate + CO2 in the inlasmic. Pyruvate+2-Oxobutanoate=>(S)-2-Aceto-2-hydroxybutanoate+CO2 (EC 2.2.1.6), encoded by ilvB and ilvH.
- 2 Pyruvate => (S)-2-Acetolactate + CO2 in the inlasmic. 2Pyruvate=>(S)-2-Acetolactate+CO2 (EC 2.2.1.6), encoded by ilvB and ilvH.
- (S)-2-Acetolactate => 3-Hydroxy-3-methyl-2-oxobutanoic acid in the inlasmic. (S)-2-Acetolactate=>3-Hydroxy-3-methyl-2-oxobutanoicacid (EC 1.1.1.86, 5.4.99.3), encoded by ilvC.
- 3-Hydroxy-3-methyl-2-oxobutanoic acid + H+ + NADPH => NADP+ + (R)-2,3-Dihydroxy-3-methylbutanoate in the inlasmic. 3-Hydroxy-3-methyl-2-oxobutanoicacid+NADPH+H+=>(R)-2,3-Dihydroxy-3-methylbutanoate+NADP+ (EC 1.1.1.86), encoded by ilvC.
- (R)-2,3-Dihydroxy-3-methylbutanoate => H2O + 3-Methyl-2-oxobutanoic acid in the inlasmic. (R)-2,3-Dihydroxy-3-methylbutanoate=>3-Methyl-2-oxobutanoicacid+H2O (EC 4.2.1.9), encoded by ilvD.

Genes: leuB, spr1140, ilvC, lysC, ilvD, asd, ilvE, spr1404, aspC, aspB, ilvB, ilvH